One subsystem of Generic genome-scale metabolic model of Homo sapiens (QuantitativeBiology/ai-hackathon-humangem), a genome-scale metabolic model of Homo sapiens: 103 reactions and 108 genes.

1. Phosphatidate Cytidylyltransferase, EC 2.7.7.41
   CTP + H+ + phosphatidate-LD-PI pool -> CDP-diacylglycerol-LD-PI pool + PPi  (mitochondria)
   Genes: CDS2 or CDS1

2. Diacylglycerol Phosphate Kinase (Homo Sapiens), EC 2.7.1.107
   1,2-diacylglycerol-LD-TAG pool + ATP <-> ADP + H+ + phosphatidate-LD-TAG pool  (nucleus)
   Genes: DGKZ or DGKI

3. ATP:glycerol 3-phosphotransferase, EC 2.7.1.30
   ATP + glycerol -> ADP + H+ + sn-glycerol-3-phosphate  (mitochondria)
   Genes: GK5 or GK2 or GK or GK3
   Evidence: PMID 6316940

4. acyl-CoA:sn-glycerol-3-phosphate 1-O-acyltransferase, EC 2.3.1.15
   sn-glycerol-3-phosphate + acyl-CoA pool -> CoA + 1-acylglycerol-3P pool  (mitochondria)
   Genes: GPAM or GPAT3 or GPAT4 or GPAT2
   Evidence: PMID 12573444, 17170135, 17389595

5. acyl-CoA:1-acyl-sn-glycerol-3-phosphate 2-O-acyltransferase, EC 2.3.1.51
   1-acylglycerol-3P pool + acyl-CoA pool -> CoA + phosphatidate-CL pool  (mitochondria)
   Genes: ABHD5 or AGPAT4 or MBOAT2 or AGPAT5 or AGPAT3 or AGPAT2 or MBOAT1 or LCLAT1 or AGPAT1
   Evidence: PMID 16620771

6. phosphatidate cytidylyltransferase (CTP), EC 2.7.7.41
   CTP + H+ + phosphatidate-CL pool -> CDP-diacylglycerol-CL pool + PPi  (mitochondria)
   Genes: CDS2 or CDS1
   Evidence: PMID 1330695, 9115637

7. phosphatidylglycerophosphate synthase (CDP-diacylglycerol-CL pool), EC 2.7.8.5
   CDP-diacylglycerol-CL pool + sn-glycerol-3-phosphate -> CMP + H+ + PGP-CL pool  (mitochondria)
   Genes: PGS1
   Evidence: PMID 10799718, 12531542, 566612

8. phosphatidylglycerophosphatase (PGP-CL pool), EC 3.1.3.27
   H2O + PGP-CL pool -> PG-CL pool + Pi  (mitochondria)
   Evidence: PMID 10799718, 12531542, 566612

9. CDP-diacylglycerol:phosphatidylglycerol 3-phosphatidyltransferase, EC 2.7.8.-
   CDP-diacylglycerol-CL pool + PG-CL pool -> CL pool + CMP + H+  (mitochondria)
   Genes: CRLS1
   Evidence: PMID 10799718, 12531542, 1550861, 566612, 7833797

10. sn-Glycerol-3-phosphate:NAD+ 2-oxidoreductase, EC 1.1.1.8
   DHAP + H+ + NADH -> NAD+ + sn-glycerol-3-phosphate  (peroxisome)
   Genes: GPD1L or GPD1
   Evidence: PMID 17045662, 7772607

11. CDPglycerol phosphoglycerohydrolase, EC 3.6.1.16
   CDP-glycerol + H2O <-> CMP + 2 H+ + sn-glycerol-3-phosphate  (cytosol)
   Genes: ADPRM

12. sn-glycerol-3-phosphate:ubiquinone oxidoreductase, EC 1.1.5.3
   sn-glycerol-3-phosphate [cytosol] + ubiquinone [mitochondria] -> DHAP [cytosol] + ubiquinol [mitochondria]
   Genes: GPD2
   Evidence: PMID 11955283, 2115809, 2923620, 3338458, 340460, 8401296, 8549872, 8579375, 9171333, 9244403, 9559543

13. Alkaline Phosphatase, EC 3.1.3.1
   DHAP + H2O -> glycerone + Pi  (cytosol)
   Genes: ALPL or ALPP or ALPG or ALPI
   Evidence: PMID 3042787

14. sn-Glycerol-3-phosphate:NAD+ 2-oxidoreductase, EC 1.1.1.8
   DHAP + H+ + NADH -> NAD+ + sn-glycerol-3-phosphate  (cytosol)
   Genes: GPD1L or GPD1
   Evidence: PMID 16460752, 17045662, 7772607

15. Phosphatidyl-CMP: Glycerophosphate Phosphatidyltransferase, EC 2.7.8.11
   CDP-diacylglycerol-CL pool + sn-glycerol-3-phosphate -> CMP + H+ + PGP-CL pool  (cytosol)
   Evidence: PMID 10799718

16. Phosphatidylglycerol Phosphate Phosphatase (Homo Sapiens), EC 3.1.3.27
   H2O + PGP-CL pool -> PG-CL pool + Pi  (cytosol)
   Genes: PTPMT1
   Evidence: PMID 10799718

17. Cardiolipin Synthase (Homo Sapiens), EC 2.3.1.21
   CDP-diacylglycerol-CL pool + PG-CL pool -> CL pool + CMP + H+  (cytosol)
   Evidence: PMID 10799718

18. acyl-CoA:1-acyl-sn-glycerol-3-phosphate 2-O-acyltransferase, EC 2.3.1.51
   1-acylglycerol-3P pool + acyl-CoA pool -> CoA + phosphatidate-LD-PC pool  (cytosol)
   Genes: ABHD5 or AGPAT4 or MBOAT2 or AGPAT5 or AGPAT3 or AGPAT2 or MBOAT1 or LCLAT1 or AGPAT1
   Evidence: PMID 16620771

19. 1,2-diacyl-sn-glycerol 3-phosphate phosphohydrolase, EC 3.1.3.4
   H2O + phosphatidate-LD-PC pool -> 1,2-diacylglycerol-LD-PC pool + Pi  (cytosol)
   Genes: PLPP1 or LPIN2 or PLPPR2 or PLPPR4 or PLPPR3 or LPIN3 or LPIN1 or PLPP2 or PLPP5 or PLPP3 or PLPP4
   Evidence: PMID 8403799, 9370313

20. diacylglycerol cholinephosphotransferase (1,2-diacylglycerol-LD-PC pool), EC 2.7.8.2
   1,2-diacylglycerol-LD-PC pool + CDP-choline -> CMP + H+ + PC-LD pool  (cytosol)
   Genes: CHPT1 or CEPT1
   Evidence: PMID 3029085, 6295501

21. phosphatidylserine synthase (PC-LD pool), EC 2.7.8.29
   PC-LD pool + serine -> choline + PS-LD pool  (cytosol)
   Genes: PTDSS1
   Evidence: PMID 10718344, 10600531

22. ATP:choline phosphotransferase, EC 2.7.1.32
   ATP + choline -> ADP + H+ + phosphocholine  (cytosol)
   Genes: CHKB or CHKA
   Evidence: PMID 11964179, 1618328, 199433, 9370318

23. CTP:choline-phosphate cytidylyltransferase, EC 2.7.7.15
   CTP + H+ + phosphocholine -> CDP-choline + PPi  (cytosol)
   Genes: PCYT1B or PCYT1A
   Evidence: PMID 10480912, 2557076, 8385107, 9593753

24. diacylglycerol cholinephosphotransferase (1,2-diacylglycerol-bile-PC pool), EC 2.7.8.2
   1,2-diacylglycerol-bile-PC pool + CDP-choline -> bile-PC pool + CMP + H+  (cytosol)
   Genes: CHPT1 or CEPT1
   Evidence: PMID 3029085, 6295501

25. Phosphocholine phosphohydrolase, EC 3.1.3.75
   H2O + phosphocholine -> choline + Pi  (cytosol)
   Genes: PHOSPHO1

26. Acetyl-CoA:choline O-acetyltransferase, EC 2.3.1.6
   acetyl-CoA + choline -> acetylcholine + CoA  (cytosol)
   Genes: CHAT

27. Acetylcholine aectylhydrolase, EC 3.1.1.7, 3.1.1.8
   acetylcholine + H2O -> acetate + choline + H+  (cytosol)
   Genes: ACHE or BCHE

28. Phsophatidyl-L-serine carboxy-lyase, EC 4.1.1.65
   H+ + PS-LD pool -> CO2 + PE-LD pool  (cytosol)
   Genes: PISD

29. L-1-phosphatidylethanolamine:L-serine phosphatidyltransferase, EC 2.7.8.29
   PE-LD pool + serine -> ethanolamine + PS-LD pool  (cytosol)
   Genes: PTDSS2
   Evidence: PMID 15052332

30. ethanolamine ammonia-lyase (acetaldehyde-forming), EC 4.3.1.7
   ethanolamine -> acetaldehyde + H+ + NH3  (cytosol)

31. ATP:ethanolamine O-phosphotransferase, EC 2.7.1.82
   ATP + ethanolamine -> ADP + ethanolamine-phosphate + H+  (cytosol)
   Genes: CHKB or CHKA or ETNK1 or ETNK2
   Evidence: PMID 216713, 9370318

32. Phosphoethanolamine phosphohydrolase, EC 3.1.3.75
   ethanolamine-phosphate + H2O -> ethanolamine + Pi  (cytosol)
   Genes: PHOSPHO1
   Evidence: PMID 14983068

33. CTP:ethanolamine-phosphate cytidylyltransferase, EC 2.7.7.14
   CTP + ethanolamine-phosphate + H+ -> CDP-ethanolamine + PPi  (cytosol)
   Genes: PCYT2
   Evidence: PMID 8385107

34. CDPethanolamine:1,2-diacylglycerol ethanolaminephosphotransferase, EC 2.7.8.1
   1,2-diacylglycerol-LD-PE pool + CDP-ethanolamine -> CMP + H+ + PE-LD pool  (cytosol)
   Genes: CEPT1 or SELENOI
   Evidence: PMID 17132865

35. phosphatidylethanolamine phosphatidohydrolase, EC 3.1.4.4
   H2O + PE-LD pool -> ethanolamine + H+ + phosphatidate-LD-PE pool  (cytosol)
   Genes: PLD1 or PLD2
   Evidence: PMID 1869526

36. 1,2-diacyl-sn-glycerol 3-phosphate phosphohydrolase, EC 3.1.3.4
   H2O + phosphatidate-LD-PE pool -> 1,2-diacylglycerol-LD-PE pool + Pi  (cytosol)
   Genes: PLPP1 or LPIN2 or PLPPR2 or PLPPR4 or PLPPR3 or LPIN3 or LPIN1 or PLPP2 or PLPP5 or PLPP3 or PLPP4
   Evidence: PMID 8403799, 9370313

37. phosphatidylethanolamine 2-acylhydrolase, EC 3.1.1.4
   H2O + PE-LD pool -> 1-acyl-PE pool + H+ + fatty acid pool  (cytosol)
   Genes: PLA2G10 or PLA2G3 or PLA2G4C or PLA2G4A or PLA2G2D or PLA2G12A or PLA2G5 or PLA2G2F or PLA2G4D or PLB1 or PLA2G4F or PLA2G1B or PLAAT3 or PLA2G6 or PLA2G4E or PLA2G2A or PLA2G2E or PLA2G4B

38. Acyl-CoA:1-acyl-sn-glycero-3-phosphoethanolamine O-acyltransferase, EC 2.3.1.23
   1-acyl-PE pool + acyl-CoA pool -> CoA + PE-LD pool  (cytosol)
   Genes: LPCAT2 or LPCAT3 or LPGAT1 or LPCAT1 or LPCAT4

39. S-adenosyl-L-methionine:phosphatidylethanolamine N-methyltransferase, EC 2.1.1.17
   PE-LD pool + SAM -> H+ + PE-NME-LD pool + SAH  (cytosol)
   Genes: PEMT

40. S-adenosyl-L-methionine:phosphatidyl-N-methylethanolamine N-methyltransferase, EC 2.1.1.17
   PE-NME-LD pool + SAM -> H+ + PPE-NME2-LD pool + SAH  (cytosol)
   Genes: PEMT
   Evidence: PMID 12431977

41. S-adenosyl-L-methionine:phosphatidyl-N-dimethylethanolamine N-methyltransferase, EC 2.1.1.17
   PPE-NME2-LD pool + SAM -> H+ + PC-LD pool + SAH  (cytosol)
   Genes: PEMT
   Evidence: PMID 12431977

42. phosphatidylcholine phosphatidohydrolase, EC 3.1.4.4
   H2O + PC-LD pool -> choline + H+ + phosphatidate-LD-PC pool  (cytosol)
   Genes: PLD1 or PLD2 or PLD6
   Evidence: PMID 10425394, 10818442, 1869526

43. phosphatidylcholine 2-acylhydrolase, EC 3.1.1.4
   H2O + PC-LD pool -> 2-lysolecithin pool + H+ + fatty acid pool  (cytosol)
   Genes: PLA2G10 or PLA2G3 or PLA2G4C or PLA2G4A or PLA2G2D or PLA2G12A or PLA2G5 or PLA2G2F or PLA2G4D or PLB1 or PLA2G4F or PLA2G1B or PLAAT3 or PLA2G6 or PLA2G4E or PLA2G2A or PLA2G2E or PLA2G4B
   Evidence: PMID 11275266, 14744027, 7356635

44. Acyl-CoA:1-acyl-sn-glycero-3-phosphocholine O-acyltransferase, EC 2.3.1.23
   2-lysolecithin pool + acyl-CoA pool -> CoA + PC-LD pool  (cytosol)
   Genes: LPCAT2 or LPCAT3 or LPCAT1 or LPCAT4

45. Phosphatidylcholine:sterol O-acyltransferase, EC 2.3.1.43
   cholesterol + PC-LD pool -> 2-lysolecithin pool + cholesterol-ester pool  (cytosol)
   Genes: LCAT
   Evidence: PMID 4335615, 4340992, 9829992

46. 1-Acyl-sn-glycero-3-phosphocholine acylhydrolase, EC 3.1.1.5
   2-lysolecithin pool + H2O -> H+ + sn-glycerol-3-PC + fatty acid pool  (cytosol)
   Genes: LYPLA2 or PNPLA6 or PLA2G15 or PLA2G4A or LYPLA1 or PNPLA7 or PNPLA8 or PLB1 or ASPG or CLCF1

47. sn-Glycero-3-phosphocholine glycerophosphohydrolase, EC 3.1.4.2
   H2O + sn-glycerol-3-PC -> choline + H+ + sn-glycerol-3-phosphate  (cytosol)
   Genes: GPCPD1

48. sn-Glycero-3-phosphocholine cholinephosphohydrolase, EC 3.1.4.38
   H2O + sn-glycerol-3-PC -> glycerol + H+ + phosphocholine  (cytosol)
   Genes: ENPP6

49. ATP:glycerol 3-phosphotransferase, EC 2.7.1.30
   ATP + glycerol -> ADP + H+ + sn-glycerol-3-phosphate  (cytosol)
   Genes: GK5 or GK2 or GK or GK3
   Evidence: PMID 15845384, 6316940

50. Glycerophosphocholine Phosphodiesterase, EC 3.1.4.2
   H2O + sn-glycerol-3-PC -> choline + H+ + Glycerol 2-Phosphate  (cytosol)
   Genes: GPCPD1
   Evidence: PMID 182119, 3829393

51. alkyl-glycerone-3-phosphate reduction
   alkyl-glycerone-3-phosphate + 2 H+ + NADPH + fatty acid pool -> 2-acyl-1-alkyl-sn-glycero-3-phosphate + H2O + NADP+  (cytosol)

52. 1-Acyl-sn-glycero-3-phosphoethanolamine aldehydohydrolase, EC 3.1.1.5
   1-acyl-PE pool + H2O -> H+ + sn-glycerol-3-PE + fatty acid pool  (cytosol)
   Genes: LYPLA2 or PNPLA6 or PLA2G15 or PLA2G4A or LYPLA1 or PNPLA7 or PNPLA8 or PLB1 or ASPG or CLCF1

53. sn-Glycero-3-phosphoethanolamine glycerophosphohydrolase, EC 3.1.4.2
   H2O + sn-glycerol-3-PE -> ethanolamine + H+ + sn-glycerol-3-phosphate  (cytosol)
   Genes: GPCPD1

54. CDPethanolamine:1,2-diacylglycerol ethanolaminephosphotransferase, EC 2.7.8.1
   1,2-diacylglycerol-LD-PS pool + CDP-ethanolamine -> CMP + H+ + PE-PS-LD pool  (cytosol)
   Genes: CEPT1 or SELENOI
   Evidence: PMID 17132865

55. Phsophatidyl-L-serine carboxy-lyase, EC 4.1.1.65
   CO2 + PE-PS-LD pool -> H+ + PS-LD pool  (cytosol)
   Genes: PISD
   Evidence: PMID 15052332, 6859873, 9211308

56. phospholipase D (PS-LD pool), EC 3.1.4.4
   H2O + PS-LD pool -> H+ + phosphatidate-LD-PS pool + serine  (cytosol)
   Genes: PLD1 or PLD2
   Evidence: PMID 11182251

57. 1,2-diacyl-sn-glycerol 3-phosphate phosphohydrolase, EC 3.1.3.4
   H2O + phosphatidate-LD-PS pool -> 1,2-diacylglycerol-LD-PS pool + Pi  (cytosol)
   Genes: PLPP1 or LPIN2 or PLPPR2 or PLPPR4 or PLPPR3 or LPIN3 or LPIN1 or PLPP2 or PLPP5 or PLPP3 or PLPP4
   Evidence: PMID 8403799, 9370313

58. S-Adenosyl-L-methionine:ethanolamine-phosphate N-methyltransferase, EC 2.1.1.103
   ethanolamine-phosphate + SAM -> H+ + N-methylethanolamine-phosphate + SAH  (cytosol)
   Genes: CYP27A1
   Evidence: PMID 2403362

59. S-Adenosyl-L-methionine:methylethanolamine phosphate N-methyltransferase, EC 2.1.1.103
   N-methylethanolamine-phosphate + SAM -> 2 H+ + phosphodimethylethanolamine + SAH  (cytosol)
   Evidence: PMID 2403362

60. S-Adenosyl-L-methionine:phosphodimethylethanolamine N-methyltransferase, EC 2.1.1.103
   phosphodimethylethanolamine + SAM -> phosphocholine + SAH  (cytosol)
   Evidence: PMID 2403362

61. acyl-CoA:1-acyl-sn-glycerol-3-phosphate 2-O-acyltransferase, EC 2.3.1.51
   1-acylglycerol-3P pool + acyl-CoA pool -> CoA + phosphatidate-LD-PE pool  (cytosol)
   Genes: ABHD5 or AGPAT4 or MBOAT2 or AGPAT5 or AGPAT3 or AGPAT2 or MBOAT1 or LCLAT1 or AGPAT1
   Evidence: PMID 16620771

62. acyl-CoA:1-acyl-sn-glycerol-3-phosphate 2-O-acyltransferase, EC 2.3.1.51
   1-acylglycerol-3P pool + acyl-CoA pool -> CoA + phosphatidate-LD-PS pool  (cytosol)
   Genes: ABHD5 or AGPAT4 or MBOAT2 or AGPAT5 or AGPAT3 or AGPAT2 or MBOAT1 or LCLAT1 or AGPAT1
   Evidence: PMID 16620771

63. acyl-CoA:1-acyl-sn-glycerol-3-phosphate 2-O-acyltransferase, EC 2.3.1.51
   1-acylglycerol-3P pool + acyl-CoA pool -> CoA + phosphatidate-LD-PI pool  (cytosol)
   Genes: ABHD5 or AGPAT4 or MBOAT2 or AGPAT5 or AGPAT3 or AGPAT2 or MBOAT1 or LCLAT1 or AGPAT1
   Evidence: PMID 16620771

64. Phosphatidate Cytidylyltransferase, EC 2.7.7.41
   CTP + H+ + phosphatidate-LD-PI pool -> CDP-diacylglycerol-LD-PI pool + PPi  (cytosol)
   Genes: CDS2 or CDS1
   Evidence: PMID 1330695, 9370329

65. CDP-diacylglycerol:myo-inositol 3-phosphatidyltransferase, EC 2.7.8.11
   CDP-diacylglycerol-LD-PI pool + inositol -> CMP + H+ + PI pool  (cytosol)
   Genes: CDIPT
   Evidence: PMID 9370331

66. 1,2-diacyl-sn-glycerol 3-phosphate phosphohydrolase, EC 3.1.3.4
   H2O + phosphatidate-LD-PI pool -> 1,2-diacylglycerol-LD-PI pool + Pi  (cytosol)
   Genes: PLPP1 or LPIN2 or PLPPR2 or PLPPR4 or PLPPR3 or LPIN3 or LPIN1 or PLPP2 or PLPP5 or PLPP3 or PLPP4
   Evidence: PMID 8403799, 9370313

67. acyl-CoA:1-acyl-sn-glycerol-3-phosphate 2-O-acyltransferase, EC 2.3.1.51
   1-acylglycerol-3P pool + acyl-CoA pool -> CoA + phosphatidate-LD-SM pool  (cytosol)
   Genes: ABHD5 or AGPAT4 or MBOAT2 or AGPAT5 or AGPAT3 or AGPAT2 or MBOAT1 or LCLAT1 or AGPAT1
   Evidence: PMID 16620771

68. 1,2-diacyl-sn-glycerol 3-phosphate phosphohydrolase, EC 3.1.3.4
   H2O + phosphatidate-LD-SM pool -> 1,2-diacylglycerol-LD-SM pool + Pi  (cytosol)
   Genes: PLPP1 or LPIN2 or PLPPR2 or PLPPR4 or PLPPR3 or LPIN3 or LPIN1 or PLPP2 or PLPP5 or PLPP3 or PLPP4
   Evidence: PMID 8403799, 9370313

69. acyl-CoA:1-acyl-sn-glycerol-3-phosphate 2-O-acyltransferase, EC 2.3.1.51
   1-acylglycerol-3P-bile-PC pool + acyl-CoA-bile-PC pool -> CoA + phosphatidate-bile-PC pool  (cytosol)
   Genes: ABHD5 or AGPAT4 or MBOAT2 or AGPAT5 or AGPAT3 or AGPAT2 or MBOAT1 or LCLAT1 or AGPAT1
   Evidence: PMID 16620771

70. 1,2-diacyl-sn-glycerol 3-phosphate phosphohydrolase, EC 3.1.3.4
   H2O + phosphatidate-bile-PC pool -> 1,2-diacylglycerol-bile-PC pool + Pi  (cytosol)
   Genes: PLPP1 or LPIN2 or PLPPR2 or PLPPR4 or PLPPR3 or LPIN3 or LPIN1 or PLPP2 or PLPP5 or PLPP3 or PLPP4
   Evidence: PMID 15258914, 17463059

71. CDP-diacylglycerol:myo-inositol 3-phosphatidyltransferase, EC 2.7.8.11
   CDP-diacylglycerol-LD-PI pool + inositol -> CMP + H+ + PI pool  (endoplasmic reticulum)
   Genes: CDIPT
   Evidence: PMID 9370331

72. Phosphatidylethanolamine N-Methyltransferase, EC 2.1.1.17
   PE-LD pool + 3 SAM -> 3 H+ + PC-LD pool + 3 SAH  (endoplasmic reticulum)
   Genes: PEMT
   Evidence: PMID 9989271

73. phosphatidylcholine phosphatidohydrolase, EC 3.1.4.4
   H2O + PC-LD pool -> choline + H+ + phosphatidate-LD-PC pool  (endoplasmic reticulum)
   Genes: PLD1 or PLD2

74. Phosphatidylserine Decarboxylase, EC 4.1.1.65
   H+ + PS-LD pool -> CO2 + PE-LD pool  (mitochondria)
   Genes: PISD
   Evidence: PMID 15052331, 9370338

75. Phosphatidylethanolamine N-Methyltransferase, EC 2.1.1.17
   PE-LD pool + 3 SAM -> 3 H+ + PC-LD pool + 3 SAH  (mitochondria)
   Genes: PEMT
   Evidence: PMID 9989271

76. Choline Phosphatase, EC 3.1.4.4
   H2O + PC-LD pool -> choline + H+ + phosphatidate-LD-PC pool  (mitochondria)
   Genes: PLD1
   Evidence: PMID 11481335, 8530346

77. Phosphatidylethanolamine N-Methyltransferase, EC 2.1.1.17
   SAM + Phosphatidyl-N-Methylethanolamine -> 2 H+ + SAH + Phosphatidyl-N-Dimethylethanolamine  (mitochondria)
   Genes: PEMT
   Evidence: PMID 12431977

78. Phosphatidylethanolamine N-Methyltransferase, EC 2.1.1.17
   SAM + Phosphatidyl-N-Dimethylethanolamine -> PC-LD pool + SAH  (mitochondria)
   Genes: PEMT
   Evidence: PMID 12431977

79. Phosphatidylethanolamine N-Methyltransferase, EC 2.1.1.17
   SAM + Phosphatidyl-N-Methylethanolamine -> 2 H+ + SAH + Phosphatidyl-N-Dimethylethanolamine  (endoplasmic reticulum)
   Genes: PEMT
   Evidence: PMID 12431977

80. Phosphatidylethanolamine N-Methyltransferase, EC 2.1.1.17
   SAM + Phosphatidyl-N-Dimethylethanolamine -> PC-LD pool + SAH  (endoplasmic reticulum)
   Genes: PEMT
   Evidence: PMID 12431977

81. Alcohol Dehydrogenase (NADP+), EC 1.1.1.2
   H+ + NADPH + 1-Acylglycerone 3-Phosphate -> NADP+ + lysophosphatidic acid  (cytosol)
   Genes: AKR1A1
   Evidence: PMID 7669785

82. Alcohol Dehydrogenase (NADP+), EC 1.1.1.2
   alkyl-glycerone-3-phosphate + H+ + NADPH -> NADP+ + 1-Alkyl-Sn-Glycerol 3-Phosphate  (cytosol)
   Genes: AKR1A1
   Evidence: PMID 3615425

83. 1-Alkyl-Sn-Glycerol 3-Phosphate acetylation
   acetyl-CoA + 1-Alkyl-Sn-Glycerol 3-Phosphate <-> CoA + 1-Alkyl-2-Acetyl-Sn-Glycerol 3-Phosphate  (cytosol)

84. Alkylacetylglycerophosphatase, EC 3.1.3.59
   H2O + 1-Alkyl-2-Acetyl-Sn-Glycerol 3-Phosphate <-> 1-alkyl-2-acetyl-sn-glycerol + Pi  (cytosol)
   Evidence: PMID 8786821

85. Phospholipase D, EC 3.1.4.4
   H2O + PS-LD pool -> H+ + phosphatidate-LD-PS pool + serine  (Golgi apparatus)
   Genes: PLD1
   Evidence: PMID 11182251

86. Phospholipase D, EC 3.1.4.4
   H2O + PS-LD pool -> H+ + phosphatidate-LD-PS pool + serine  (endoplasmic reticulum)
   Genes: PLD1
   Evidence: PMID 11182251

87. aldo-keto reductase (1-acylglycerol-3P pool), EC 1.1.1.2
   NADP+ + 1-acylglycerol-3P pool <-> acylglycerone-phosphate + H+ + NADPH  (cytosol)
   Genes: AKR1A1
   Evidence: PMID 7669785

88. alkylglycerone phosphate synthase (acylglycerone-phosphate), EC 2.5.1.26
   acylglycerone-phosphate + Hydroxy Alkyl Chain -> alkyl-glycerone-3-phosphate + H+ + fatty acid pool  (peroxisome)
   Genes: AGPS

89. plasmanylethanolamine desaturase, EC 1.14.19.77
   1-alkyl-2-acylglycerophosphoethanolamine + H+ + NADPH + O2 -> 2 H2O + NADP+ + O-1-alk-1-enyl-2-acyl-sn-glycero-3-phosphoethanolamine  (cytosol)

90. 1-Alkyl-2-acetyl-sn-glycero-3-phosphocholine acetohydrolase, EC 3.1.1.47
   2-acetyl-1-alkyl-sn-glycero-3-phosphocholine + H2O -> 1-organyl-2-lyso-sn-glycero-3-phosphocholine + acetate + H+  (extracellular)
   Genes: PLA2G7

91. ATP:glycerone phosphotransferase, EC 2.7.1.29
   ATP + glycerone -> ADP + DHAP + H+  (extracellular)
   Genes: TKFC

92. Acetyl-CoA:choline O-acetyltransferase, EC 2.3.1.6
   acetylcholine + CoA <-> acetyl-CoA + choline  (nucleus)
   Genes: CHAT

93. Acetylcholine aectylhydrolase, EC 3.1.1.7, 3.1.1.8
   acetylcholine + H2O -> acetate + choline + H+  (extracellular)
   Genes: ACHE or BCHE

94. 1-Alkyl-2-acetyl-sn-glycero-3-phosphocholine acetohydrolase, EC 3.1.1.47
   2-acetyl-1-alkyl-sn-glycero-3-phosphocholine + H2O -> 1-alkyl-2-lysoglycerol-3-phosphocholine + acetate + H+  (extracellular)
   Genes: PLA2G7

95. 1-radyl-2-acyl-sn-glycero-3-phosphocholine hydrolysis
   1-radyl-2-acyl-sn-glycero-3-phosphocholine + H2O -> 1-alkyl-2-lysoglycerol-3-phosphocholine + H+ + fatty acid pool  (cytosol)

96. unspecific monooxygenase (1-alkyl-2-lysoglycerol-3-phosphocholine), EC 1.14.14.1
   1-alkyl-2-lysoglycerol-3-phosphocholine + H2O -> choline + H+ + 1-Alkyl-Sn-Glycerol 3-Phosphate  (cytosol)

97. Acetyl-CoA:1-alkyl-sn-glycero-3-phosphocholine 2-O-acetyltransferase, EC 2.3.1.67
   1-alkyl-2-lysoglycerol-3-phosphocholine + acetyl-CoA -> 2-acetyl-1-alkyl-sn-glycero-3-phosphocholine + CoA  (cytosol)
   Genes: LPCAT2 or LPCAT1 or LPCAT4

98. 1-Alkyl-2-acetyl-sn-glycero-3-phosphocholine acetohydrolase, EC 3.1.1.47
   2-acetyl-1-alkyl-sn-glycero-3-phosphocholine + H2O -> 1-organyl-2-lyso-sn-glycero-3-phosphocholine + acetate + H+  (cytosol)
   Genes: PAFAH1B1 or PAFAH1B3 or PAFAH2 or ASPG or PAFAH1B2

99. Acetyl-CoA:1-alkyl-sn-glycero-3-phosphocholine 2-O-acetyltransferase, EC 2.3.1.67
   1-organyl-2-lyso-sn-glycero-3-phosphocholine + acetyl-CoA -> 2-acetyl-1-alkyl-sn-glycero-3-phosphocholine + CoA  (cytosol)
   Genes: LPCAT2 or LPCAT1

100. 1-Alkyl-2-acetyl-sn-glycero-3-phosphocholine acetohydrolase, EC 3.1.1.47
   2-acetyl-1-alkyl-sn-glycero-3-phosphocholine + H2O -> 1-alkyl-2-lysoglycerol-3-phosphocholine + acetate + H+  (cytosol)
   Genes: PAFAH1B1 or PAFAH1B3 or PAFAH2 or ASPG or PAFAH1B2

101. phosphatidylcholine phosphatidohydrolase, EC 3.1.4.4
   H2O + PC-LD pool -> choline + H+ + phosphatidate-LD-PC pool  (Golgi apparatus)
   Genes: PLD1 or PLD2

102. Secretion of VLDL
   Very Low Density Lipoprotein [cytosol] -> Very Low Density Lipoprotein [extracellular]
   Evidence: PMID 12624568
   Note: ISBN:9781904798323;ISBN:9781282335806

103. Secretion of Chylomicron
   Chylomicron Lipoprotein [cytosol] -> Chylomicron Lipoprotein [extracellular]
   Evidence: PMID 12624568
   Note: ISBN:9781904798323;ISBN:9781282335806

Subsystem: Glycerophospholipid metabolism